Exchange and demand reactions in an organism or community that the file does not name
Subsystem of output (mishakula-group/BioEMMA_article), a genome-scale metabolic model of an organism or community that the file does not name. It holds 222 reactions.

Boundary reactions, extracellular space, leaves the system: TRHL; Heme; L-Glutamine; Ornithine; D-Ribose; Galactose; Putrescine; Xylose; Maltose; Nitrate; Taurine; L-Arabinose; Ni2+; Spermidine; H2S2O3; Carnitine; BET; Vitamin B12; Ferrichrome; crotonobetaine; Uracil; Cytidine; Uridine; Thymidine; XAN; Guanosine; L-Malate; Citrate; Inosine; Adenosine; Pyruvate; Glycolate; N-Acetyl-D-glucosamine; Neu5Ac; Acetate; 2-Oxoglutarate; D-Alanine; Arsenite; CELB; Cytosine; D-Fructose; Fumarate; GABA; GLUM; gamma-butyrobetaine; GLCN; D-Glucarate; Glucuronate; Glycerol-3-phosphate; Glycerol; LACT; L-Lactate; Amylotriose; D-Mannose; Melibiose; D-Mannitol; Nitrite; Propionate; Puromycin; Melitose; L-Rhamnose; Salicin; Sorbitol; D-Serine; Succinate; Sucrose; D-Galacturonate; Xanthosine; 2-keto-3-deoxygluconate; Allantoin; Butyrate; Ribitol; L-Fucose; L-Ascorbate; Cyanate; Deoxyguanosine; D-Lactate; Deoxyuridine; Decanoate; ddca; Myristic acid; tetradecenoate; Palmitate; hexadecenoate; ocdca; octadecenoate; Hexanoate; octanoate; D-Galactonate; H2O2; H2; L-Idonate; Maltotetraose; BIOT; S-Adenosyl-L-methionine; Pb; 4-Hydroxyphenylacetate; D-Arabinose; CoA; Maltoheptaose; Maltodextrin; Benzoate; Xylitol; 4-Hydroxybenzoate; Itaconate; Agmatine; Cytochrome c3+; Ubiquinol-8; Cytochrome c2+; Ubiquinone-8; NADP; mql7; Menaquinone 7; methymenaquinol 7; methylmenaquinone 7; Arsenate; Stachyose; GTP; Deoxycholate; Cholate; beta-Lactose; Lacto-N-biose; Maltotridecaose-e0; Maltooctaose-e0; Maltohexaose-e0; Maltoundecaose-e0; starch (n=27, 3xalpha1-6, 23xalpha1-4)-e0; starch (n=19, 3xalpha1-6, 15xalpha1-4)-e0; N-Acetyl-D-chondrosamine; 3alpha,12alpha-Dihydroxy-7-oxo-5beta-cholanate; Chenodiol; (3alpha,5beta)-3-hydroxy-7-oxocholan-24-oate; 6-deoxy-6-sulfo-D-glucopyranose; (S)-2,3-Dihydroxypropane-1-sulfonate-e0; Cellulose; Cellotetraose; Cellulose-e0; Xylan-b-1-4-e0; Glycogen; CO2; O2; 5-Methylthio-D-ribose; Urea; (R)-1,2-Propanediol; 1,2-Propanediol; Acetaldehyde; HCN; DMSO; Methyl sulfide; Ethanol.
Boundary reactions, extracellular space, leaves the system: Formaldehyde; D-Glyceraldehyde; H2S; indol; Nitrous oxide; NO; Propanal; (CH3)3NO; MTTL; Methane; CO; Methanol; N2; hn; n-Butanol; Acetone; 1,3-Propanediol; 3-(1H-indol-3-yl)propanoate; Phenylpropanoate; Phloretate; L-Lyxitol; Formate; NAD; Oxalate.
Boundary reactions, extracellular space, both ways: Phosphate; L-Glutamate; D-Glucose; Mn2+; Zn2+; L-Lysine; L-Aspartate; Sulfate; L-Arginine; Choline; L-Leucine; L-Histidine; L-Proline; Co2+; L-Valine; L-Threonine; Thiamin; L-Isoleucine; fe3; H+; Na+; L-Alanine; L-Methionine; Riboflavin; L-Cysteine; L-Tyrosine; L-Phenylalanine; L-Serine; PAN; NH3; L-Asparagine; Ca2+; Cd2+; Cu2+; Fe2+; Glycine; L-Inositol; K+; Molybdate; L-Tryptophan; Cl-; Hg2+; Mg; Nicotinamide; H2O; Folate.
Boundary reactions, cytosol, leaves the system: p-Cresol; Biomass.